Lucifera_butyrica_MS2 (morganerobert/Lucifera-Butyrica-GEM): superpathway of chorismate metabolism
Organism: an organism or community that the file does not name
3 reactions and 1 gene.
The model file names no subsystems; reactions are grouped by the subsystem or pathway that their identifiers have in BiGG, VMH, KEGG or MetaCyc, so a group may be only a fragment of its pathway.

reaction | equation | compartment | EC | gene rule | PMID
1,4-dihydroxy-2-naphthoate octaprenyltransferase | 1-4-Dihydroxy-2-naphthoate + Farnesylfarnesylgeraniol => 2-Demethylmenaquinol 8 + CO2 + PPi | cytosol | 2.5.1.74 | LUCIF_RS08865 | -
5-demethylubiquinone-8 methyltransferase | 2-Octaprenyl-3-methyl-5-hydroxy-6-methoxy-1,4-benzoquinol + S-Adenosyl-L-methionine => S-Adenosyl-homocysteine + H+ + Ubiquinol-8 | cytosol | 2.1.1.64 | - | -
2-Octaprenyl-6-methoxy-benzoquinol methylase | S-Adenosyl-L-methionine + 2-Octaprenyl-6-methoxy-1,4-benzoquinol => S-Adenosyl-homocysteine + H+ + 2-Octaprenyl3-methyl-6-methoxy- 1,4-benzoquinol | cytosol | 2.1.1.201 | - | -